SRR9221928.asm1 (Gibbons-Lab/2021_microbiome_course_data): Membrane Lipid Metabolism
Organism: an organism or community that the file does not name
28 reactions and 16 genes.
The model file names no subsystems; reactions are grouped by the subsystem or pathway that their identifiers have in BiGG, VMH, KEGG or MetaCyc, so a group may be only a fragment of its pathway.

1. Acetyl-CoA carboxylase (ACCOAC), EC 6.4.1.2
   Acetyl-CoA + ATP + Bicarbonate -> ADP + H+ + Malonyl CoA + Phosphate  (cytosol)
   Genes: k141_128_81 or k141_128_83 or k141_174_37 or k141_326_30 or k141_89_86 or (k141_128_83 and k141_326_30) or (k141_128_83 and k141_89_86) or (k141_174_37 and k141_174_38) or (k141_326_29 and k141_326_30) or (k141_326_30 and k141_89_85) or (k141_326_30 and k141_89_87) or (k141_370_2 and k141_89_86) or (k141_326_29 and k141_326_30 and k141_89_85)

2. Malonyl-CoA-ACP transacylase (MCOATA), EC 2.3.1.-, 2.3.1.0, 2.3.1.39, 2.3.1.85, 2.3.1.86
   Acyl carrier protein + Malonyl CoA <-> CoA + Malonyl-[acyl-carrier protein]  (cytosol)
   Genes: k141_118_52 or (k141_118_52 and k141_129_16)

3. Acyl-CoA dehydrogenase (hexanoyl-CoA) (ACOAD2f), EC 1.3.99.3
   FAD + Hexanoyl-CoA (n-C6:0CoA) <-> FADH2 + Trans-Hex-2-enoyl-CoA  (cytosol)
   Genes: k141_122_86

4. 3-hydroxyacyl-CoA dehydratase (3-hydroxyhexanoyl-CoA) (ECOAH2), EC 4.2.1.17, 4.2.1.74
   (S)-3-Hydroxyhexanoyl-CoA <-> H2O + Trans-Hex-2-enoyl-CoA  (cytosol)
   Genes: k141_268_22

5. Acyl-CoA dehydrogenase (octanoyl-CoA) (ACOAD3f), EC 1.3.3.6, 1.3.8.7, 1.3.8.8, 1.3.99.-, 1.3.99.3
   FAD + Octanoyl-CoA (n-C8:0CoA) <-> FADH2 + Trans-Oct-2-enoyl-CoA  (cytosol)
   Genes: k141_122_86

6. 3-hydroxyacyl-CoA dehydratase (3-hydroxyoctanoyl-CoA) (ECOAH3), EC 4.2.1.17, 4.2.1.74
   (S)-3-Hydroxyoctanoyl-CoA <-> H2O + Trans-Oct-2-enoyl-CoA  (cytosol)
   Genes: k141_268_22

7. Acyl-CoA dehydrogenase (decanoyl-CoA) (ACOAD4f), EC 1.3.99.3
   Decanoyl-CoA (n-C10:0CoA) + FAD <-> Trans-Dec-2-enoyl-CoA + FADH2  (cytosol)
   Genes: k141_122_86

8. 3-hydroxyacyl-CoA dehydratase (3-hydroxydecanoyl-CoA) (ECOAH4), EC 4.2.1.17, 4.2.1.74
   (S)-3-Hydroxydecanoyl-CoA <-> Trans-Dec-2-enoyl-CoA + H2O  (cytosol)
   Genes: k141_268_22

9. Acyl-CoA dehydrogenase (dodecanoyl-CoA) (ACOAD5f), EC 1.3.3.6, 1.3.8.7, 1.3.8.8, 1.3.99.-, 1.3.99.3
   Dodecanoyl-CoA (n-C12:0CoA) + FAD <-> Trans-Dodec-2-enoyl-CoA + FADH2  (cytosol)
   Genes: k141_122_86

10. 3-hydroxyacyl-CoA dehydratase (3-hydroxydodecanoyl-CoA) (ECOAH5), EC 4.2.1.17, 4.2.1.74
   (S)-3-Hydroxydodecanoyl-CoA <-> Trans-Dodec-2-enoyl-CoA + H2O  (cytosol)
   Genes: k141_268_22

11. Acyl-CoA dehydrogenase (tetradecanoyl-CoA) (ACOAD6f), EC 1.3.3.6, 1.3.8.7, 1.3.8.8, 1.3.8.9, 1.3.99.-, 1.3.99.3
   FAD + Tetradecanoyl-CoA (n-C14:0CoA) <-> FADH2 + Trans-Tetradec-2-enoyl-CoA  (cytosol)
   Genes: k141_122_86

12. 3-cis-2-trans-enoyl-CoA isomerase (CTECOAI6), EC 5.3.3.8
   Tetradecenoyl-CoA (n-C14:1CoA) <-> Trans-Tetradec-2-enoyl-CoA  (cytosol)
   Genes: k141_268_22

13. 3-hydroxyacyl-CoA dehydratase (3-hydroxytetradecanoyl-CoA) (ECOAH6), EC 4.2.1.17, 4.2.1.74
   (S)-3-Hydroxytetradecanoyl-CoA <-> H2O + Trans-Tetradec-2-enoyl-CoA  (cytosol)
   Genes: k141_268_22

14. Acyl-CoA dehydrogenase (hexadecanoyl-CoA) (ACOAD7f), EC 1.3.3.6, 1.3.8.7, 1.3.8.8, 1.3.8.9, 1.3.99.-, 1.3.99.3
   FAD + Palmitoyl-CoA (n-C16:0CoA) <-> FADH2 + Trans-Hexadec-2-enoyl-CoA  (cytosol)
   Genes: k141_122_86

15. 3-cis-2-trans-enoyl-CoA isomerase (CTECOAI7), EC 5.3.3.8
   Hexadecenoyl-CoA (n-C16:1CoA) <-> Trans-Hexadec-2-enoyl-CoA  (cytosol)
   Genes: k141_268_22

16. 3-hydroxyacyl-CoA dehydratase (3-hydroxyhexadecanoyl-CoA) (ECOAH7), EC 4.2.1.17, 4.2.1.74
   (S)-3-Hydroxyhexadecanoyl-CoA <-> H2O + Trans-Hexadec-2-enoyl-CoA  (cytosol)
   Genes: k141_268_22

17. Acyl-CoA dehydrogenase (octadecanoyl-CoA) (ACOAD8f)
   FAD + Stearoyl-CoA (n-C18:0CoA) <-> FADH2 + Trans-Octadec-2-enoyl-CoA  (cytosol)
   Genes: k141_122_86

18. 3-cis-2-trans-enoyl-CoA isomerase (CTECOAI8), EC 5.3.3.8
   Octadecenoyl-CoA (n-C18:1CoA) <-> Trans-Octadec-2-enoyl-CoA  (cytosol)
   Genes: k141_268_22

19. 3-hydroxyacyl-CoA dehydratase (3-hydroxyoctadecanoyl-CoA) (ECOAH8), EC 4.2.1.134, 4.2.1.17
   (S)-3-Hydroxyoctadecanoyl-CoA <-> H2O + Trans-Octadec-2-enoyl-CoA  (cytosol)
   Genes: k141_268_22

20. 3-hydroxyacyl-CoA dehydratase (3-hydroxybutanoyl-CoA) (ECOAH1), EC 4.2.1.150, 4.2.1.17, 4.2.1.55
   (S)-3-Hydroxybutanoyl-CoA <-> Crotonoyl-CoA + H2O  (cytosol)
   Genes: k141_268_22

21. Acyl-CoA dehydrogenase (butanoyl-CoA) (ACOAD1fr)
   Crotonoyl-CoA + FADH2 -> Butanoyl-CoA + FAD  (cytosol)
   Genes: k141_122_84 or k141_122_85 or k141_122_86

22. Acetyl-CoA C-acyltransferase (butanoyl-CoA) (r) (ACACT2r), EC 2.3.1.16, 2.3.1.9
   Acetyl-CoA + Butanoyl-CoA <-> 3-Oxohexanoyl-CoA + CoA  (cytosol)

23. 3-hydroxyacyl-CoA dehydrogenase (3-oxohexanoyl-CoA) (HACD2), EC 1.1.1.211, 1.1.1.35
   3-Oxohexanoyl-CoA + H+ + NADH <-> (S)-3-Hydroxyhexanoyl-CoA + NAD+  (cytosol)

24. Acyl-CoA dehydrogenase (butanoyl-CoA) (ACOAD1f), EC 1.3.3.6, 1.3.8.1, 1.3.8.7, 1.3.99.-, 1.3.99.3
   Butanoyl-CoA + FAD -> Crotonoyl-CoA + FADH2  (cytosol)
   Genes: k141_122_86

25. 3-hydroxyacyl-CoA dehydrogenase (3-oxooctanoyl-CoA) (HACD3), EC 1.1.1.211, 1.1.1.35
   3-Oxooctanoyl-CoA + H+ + NADH <-> (S)-3-Hydroxyoctanoyl-CoA + NAD+  (cytosol)

26. 3-hydroxyacyl-CoA dehydratase (3-hydroxypentanoyl-CoA) (VECOAH)
   3-Hydroxypentoyl-CoA <-> H2O + Pent-2-enoyl-CoA  (cytosol)
   Genes: k141_268_22

27. 3-hydroxyacyl-CoA dehydrogenase (3-oxooctadecanoyl-CoA), peroxisomal (HACD8), EC 1.1.1.35
   3-Oxooctadecanoyl-CoA + H+ + NADH <-> (S)-3-Hydroxyoctadecanoyl-CoA + NAD+  (cytosol)

28. 3-hydroxyacyl-CoA dehydrogenase (3-oxooctadecanoyl-CoA) (HACD8i), EC 1.1.1.35
   (S)-3-Hydroxyoctadecanoyl-CoA + NAD+ -> 3-Oxooctadecanoyl-CoA + H+ + NADH  (cytosol)
   Genes: k141_268_22

Genes: k141_128_81, k141_128_83, k141_174_37, k141_326_30, k141_89_86, k141_174_38, k141_326_29, k141_89_85, k141_89_87, k141_370_2, k141_122_86, k141_122_84, k141_122_85, k141_268_22, k141_118_52, k141_129_16